1870991.0 (lanl/friendlyNets): biotin biosynthesis I
Organism: Massilioclostridium coli
3 reactions and 2 genes.
The model file names no subsystems; reactions are grouped by the subsystem or pathway that their identifiers have in BiGG, VMH, KEGG or MetaCyc, so a group may be only a fragment of its pathway.

reaction | equation | compartment | EC | gene rule | PMID
rxn21862_c0: RXN-11481 | 3-hydroxypimeloyl-ACP-methyl-esters → Enoylpimeloyl-ACP-methyl-esters + H2O | cytosol | 4.2.1.59 | WP_069987962.1 | -
rxn47768_c0: 3-oxo-glutaryl-[acp] methyl ester synthase | Malonyl-acp-methyl-ester + Malonyl-acyl-carrierprotein- ⇌ 3-Ketoglutaryl-ACP-methyl-ester + CO2 + ACP | cytosol | - | WP_069987960.1 | -
rxn21858_c0: RXN-11477 | 3-Hydroxyglutaryl-ACP-methyl-ester → Enoylglutaryl-ACP-methyl-esters + H2O | cytosol | 4.2.1.59 | WP_069987962.1 | -

Genes: WP_069987962.1, WP_069987960.1